# De Novo Triacylglycerol Biosynthesis TG(20:0/20:4(5Z,8Z,11Z,14Z)/18:3(9Z,12Z,15Z)) (SMP0152886)

Organism: Bos taurus
Category: Metabolite Pathway / Metabolic
Propagated by homology from SMP0019265

## Summary
A triglyceride (TG, triacylglycerol, TAG, or triacylglyceride) is an ester derived from glycerol and three fatty acids. Triglycerides are the main constituents of body fat in humans and other animals, as well as vegetable fat. They are also present in the blood to enable the bidirectional transference of adipose fat and blood glucose from the liver, and are a major component of human skin oils. (Wikipedia) De novo biosynthesis of triglycerides is also known as the phosphatidic acid pathway, and it is mainly associated with the liver and adipose tissue. All membrane-localized enzymes are coloured dark green in the image. First, dihydroxyacetone phosphate (or glycerone phosphate) from glycolysis is used by the cytosolic enzyme glycerol-3-phosphate dehydrogenase [NAD(+)] to synthesize sn-glycerol 3-phosphate. Second, the mitochondrial outer membrane enzyme glycerol-3-phosphate acyltransferase esterifies an acyl-group to the sn-1 position of sn-glycerol 3-phosphate to form 1-acyl-sn-glycerol 3-phosphate (lysophosphatidic acid or LPA). The next three steps are localized to the endoplasmic reticulum membrane. The enzyme 1-acyl-sn-glycerol-3-phosphate acyltransferase converts LPA into phosphatidic acid (1,2-diacyl-sn-glycerol 3-phosphate) by esterifying an acyl-group to the sn-2 position of the glycerol backbone. Next, magnesium-dependent phosphatidate phosphatase catalyzes the conversion of phosphatidic acid into diacylglycerol. Last, the enzyme diacylglycerol O-acyltransferase synthesizes triacylglycerol from diacylglycerol and a fatty acyl-CoA.

## Reactions among these elements
1. Dihydroxyacetone phosphate + NADH => Glycerol 3-phosphate + NAD; catalysed by Glycerol-3-phosphate dehydrogenase [NAD(+)], cytoplasmic (GPD1)
2. Eicosanoyl-CoA + Glycerol 3-phosphate => Coenzyme A + LysoPA(20:0/0:0); catalysed by Glycerol-3-phosphate acyltransferase (GNPAT)
3. LysoPA(20:0/0:0) + Arachidonyl-CoA => Coenzyme A + PA(20:0/20:4(5Z,8Z,11Z,14Z)); catalysed by 1-Acyl-sn-glycerol-3-phosphate acyltransferase (AGPAT1)
4. PA(20:0/20:4(5Z,8Z,11Z,14Z)) + Water => DG(20:0/20:4(5Z,8Z,11Z,14Z)/0:0) + Phosphate; catalysed by Phosphatidate phosphatase
5. DG(20:0/20:4(5Z,8Z,11Z,14Z)/0:0) + α-Linolenoyl-CoA => TG(20:0/20:4(5Z,8Z,11Z,14Z)/18:3(9Z,12Z,15Z)) + Coenzyme A; catalysed by Diacylglycerol O-acyltransferase

## Proteins
Glycerol-3-phosphate dehydrogenase [NAD(+)], cytoplasmic (GPD1, Q5EA88)

## Metabolites
Arachidonyl-CoA; Coenzyme A; DG(20:0/20:4(5Z,8Z,11Z,14Z)/0:0); Dihydroxyacetone phosphate; Eicosanoyl-CoA; Glycerol 3-phosphate; Hydrogen Ion; LysoPA(20:0/0:0); NAD; NADH; PA(20:0/20:4(5Z,8Z,11Z,14Z)); Phosphate; TG(20:0/20:4(5Z,8Z,11Z,14Z)/18:3(9Z,12Z,15Z)); Water; α-Linolenoyl-CoA

## References
PMID 16305752, PMID 16276094, PMID 11860120, PMID 19393038, PMID 11827942, PMID 12077321